1155766.14 (emmamglass/PATHGENN): Pentose phosphate pathway
Organism: Enterococcus faecium Aus0004
21 reactions and 31 genes.
The model file names no subsystems; reactions are grouped by the subsystem or pathway that their identifiers have in BiGG, VMH, KEGG or MetaCyc, so a group may be only a fragment of its pathway.
Identifiers like mbj:KQ51_01759 are KEGG genes, often of other species, which seem to stand in for this genome's matching genes.

reaction | equation | compartment | EC | gene rule | PMID
rxn33469_c: Ribokinase | D-Ribose + ATP ⇌ ADP + H+ + ribose-5-phosphate | cytosol | 2.7.1.15 | mbj:KQ51_01759 or efc:EFAU004_00442 or pvl:AOB99_08105 | -
rxn38284_c: 5-phosphoribose isomerase | ribose-5-phosphate ⇌ D-Ribulose5-phosphate | cytosol | 5.3.1.6 | efc:EFAU004_00089 | -
rxn28146_c: Erythrose-4-Phosphate Epimerase | D-Ribulose5-phosphate ⇌ D-Xylulose5-phosphate | cytosol | 5.1.3.1 | cml:BN424_1535 or efc:EFAU004_02616 | -
rxn01187_c: D-Xylulose 5-Phosphate D-Glyceraldehyde-3-Phosphate-Lyase (Adding Phosphate; Acetyl-Phosphate-Forming) | Phosphate + D-Xylulose5-phosphate → H2O + Glyceraldehyde3-phosphate + Acetylphosphate | cytosol | 4.1.2.22, 4.1.2.9 | efc:EFAU004_01712 or efc:EFAU004_01713 | -
rxn34273_c: Transketolase | alpha-D-Ribose 5-phosphate + D-Xylulose5-phosphate ⇌ Sedoheptulose7-phosphate + Glyceraldehyde3-phosphate | cytosol | 2.2.1.1 | efc:EFAU004_01009 or apv:Apar_0129 | -
rxn27536_c: D-Fructose 6-phosphate:D-glyceraldehyde-3-phosphate glycolaldehyde transferase | D-Xylulose5-phosphate + D-Erythrose4-phosphate ⇌ Glyceraldehyde3-phosphate + 6-O-phosphonato-beta-D-fructofuranose | cytosol | 2.2.1.1 | efc:EFAU004_01009 or apv:Apar_0129 | -
rxn03884_c: 2-Dehydro-3-Deoxy-D-Gluconate-6-Phosphate D-Glyceraldehyde-3-Phosphate-Lyase | 2-Keto-3-deoxy-6-phosphogluconate ⇌ Pyruvate + Glyceraldehyde3-phosphate | cytosol | 4.1.2.-, 4.1.2.14 | efc:EFAU004_00253 | -
rxn33318_c: Transaldolase | Glyceraldehyde3-phosphate + Sedoheptulose7-phosphate ⇌ D-fructose-6-phosphate + D-Erythrose4-phosphate | cytosol | 2.2.1.2 | cpat:CLPA_c08110 | -
rxn00784_c: 2-Deoxy-D-Ribose-5-Phosphate Acetaldehyde-Lyase (D-Glyceraldehyde-3-Phosphate-Forming) | deoxyribose-5-phosphate ⇌ Acetaldehyde + Glyceraldehyde3-phosphate | cytosol | 4.1.2.4 | efc:EFAU004_00078 | -
rxn38009_c: Phosphogluconate Dehydrogenase (Decarboxylating) | NADP + 6-Phospho-D-gluconate ⇌ NADPH + CO2 + D-Ribulose5-phosphate | cytosol | 1.1.1.351, 1.1.1.44 | efc:EFAU004_01504 or snu:SPNA45_01674 or efc:EFAU004_01287 | -
rxn38273_c: 5-phosphoribose pyrophosphorylase | ATP + ribose-5-phosphate ⇌ AMP + H+ + PRPP | cytosol | 2.7.6.1 | efc:EFAU004_00537 or efc:EFAU004_02632 | -
rxn01109_c: beta-D-Glucose:NADP+ 1-oxoreductase | NADP + beta-D-Glucose ⇌ Gluconolactone + NADPH + H+ | cytosol | 1.1.1.119, 1.1.1.47 | efc:EFAU004_01709 | -
rxn01108_c: beta-D-Glucose:NAD+ 1-oxoreductase | NAD + beta-D-Glucose ⇌ NADH + H+ + Gluconolactone | cytosol | 1.1.1.118, 1.1.1.47 | efc:EFAU004_01709 | -
rxn34262_c: Phosphoglucomutase | Ribose 1-phosphate ⇌ alpha-D-Ribose 5-phosphate | cytosol | 5.4.2.2, 5.4.2.7 | efc:EFAU004_02002 or efc:EFAU004_00084 or stur:STURON_00823 | -
rxn27876_c: ATP:(R)-glycerate 2-phosphotransferase | ATP + Glycerate ⇌ ADP + H+ + 2-Phospho-D-glycerate | cytosol | 2.7.1.-, 2.7.1.165, 2.7.1.31 | efc:EFAU004_00629 or efc:EFAU004_02821 or marr:BKP56_02005 | -
rxn15220_c: ATP:2-dehydro-3-deoxy-D-gluconate 6-phosphotransferase | ATP + 2-keto-3-deoxygluconate ⇌ 2-Dehydro-3-deoxy-D-galactonate 6-phosphate + ADP + H+ | cytosol | 2.7.1.45 | efc:EFAU004_01962 or efc:EFAU004_00254 or sulz:C1J03_17390 | -
rxn01986_c: 2-Deoxy-D-ribose 1-phosphate 1,5-phosphomutase | deoxyribose-1-phosphate ⇌ deoxyribose-5-phosphate | cytosol | 5.4.2.7 | efc:EFAU004_00084 | -
rxn01987_c: Deoxyribokinase | deoxyribose-5-phosphate + ADP + H+ ⇌ Thyminose + ATP | cytosol | 2.7.1.15 | mbj:KQ51_01759 or efc:EFAU004_00442 or pvl:AOB99_08105 | -
rxn34226_c: Gluconokinase | GLCN + ATP ⇌ ADP + H+ + 6-Phospho-D-gluconate | cytosol | 2.7.1.12 | efc:EFAU004_02817 | -
rxn19018_c: 6-Phosphogluconolactonase | 6-phospho-D-glucono-1-5-lactone + H2O ⇌ 6-Phospho-D-gluconate + H+ | cytosol | 3.1.1.31 | efc:EFAU004_02333 | -
rxn38115_c: 6-phosphoglucose dehydrogenase | NADP + beta-D-Glucose 6-phosphate ⇌ NADPH + H+ + 6-phospho-D-glucono-1-5-lactone | cytosol | 1.1.1.49 | efc:EFAU004_00777 | -